Metabolism of xenobiotics by cytochrome P450 in Corynebacterium diphtheriae bv. mitis
Subsystem of 1806053.29 (emmamglass/PATHGENN), a genome-scale metabolic model of Corynebacterium diphtheriae bv. mitis. It holds 20 reactions and 3 genes.
The model file names no subsystems; reactions are grouped by the subsystem or pathway that their identifiers have in BiGG, VMH, KEGG or MetaCyc, so a group may be only a fragment of its pathway.
The model names genes by KEGG entries, such as cde:CDHC02_2010. These are probably homologs, not this organism's own genes.

1. Trichloroethanol:NAD+ oxidoreductase (rxn32682_c), EC 1.1.1.1
   Chloral hydrate + NADH + H+ <=> Trichloroethanol + H2O + NAD  (cytosol)
   Genes: cde:CDHC02_2010 or bmyo:BG05_2495

2. glutathione-S-transferase (rxn16246_c), EC 2.5.1.18
   GSH + 2,3-Epoxyaflatoxin B1 <=> Aflatoxin B1exo-8,9-epoxide-GSH  (cytosol)
   Genes: plu:plu2594

3. 1,1-Dichloroethylene-Epoxide:Glutathione S-(Chloroepoxyethyl)Transferase [2-(S-Glutathionyl)Acetyl-Chloride-Forming] (rxn04895_c), EC 2.5.1.18
   2,2-Dichlorooxirane + GSH <=> 2-(S-Glutathionyl)acetyl chloride + Cl- + H+  (cytosol)
   Genes: plu:plu2594

4. Trichloroethene:Glutathione S-(1,2-Dichlorovinyl)Transferase (rxn04903_c), EC 2.5.1.18
   TCE + GSH <=> DCVG + H+ + Cl-  (cytosol)
   Genes: plu:plu2594

5. 2-(S-Glutathionyl)Acetyl-Chloride:Glutathione 2-(S-Glutathionyl)Acetyltransferase (rxn07181_c), EC 2.5.1.18
   GSH + 2-(S-Glutathionyl)acetyl chloride <=> 2-(S-Glutathionyl)acetyl glutathione + H+ + Cl-  (cytosol)
   Genes: plu:plu2594

6. Chloroacetyl-Chloride:Glutathione S-Chloroacetyltransferase (rxn04896_c), EC 2.5.1.18
   Chloroacetyl chloride + GSH <=> S-(2-Chloroacetyl)glutathione + H+ + Cl-  (cytosol)
   Genes: plu:plu2594

7. 1-Nitro-5-Hydroxy-6-Glutathionyl-5,6-Dihydronaphthalene Glutathione-Lyase (Epoxide-Forming) (rxn04832_c), EC 2.5.1.18
   1-Nitronaphthalene-5,6-oxide + GSH <=> 1-Nitro-5-hydroxy-6-glutathionyl-5,6-dihydronaphthalene  (cytosol)
   Genes: plu:plu2594

8. 1-Nitro-7-Hydroxy-8-Glutathionyl-7,8-Dihydronaphthalene Glutathione-Lyase (Epoxide-Forming) (rxn04830_c), EC 2.5.1.18
   1-Nitronaphthalene-7,8-oxide + GSH <=> 1-Nitro-7-hydroxy-8-glutathionyl-7,8-dihydronaphthalene  (cytosol)
   Genes: plu:plu2594

9. 2,3-Dihydro-2-S-Glutathionyl-3-Hydroxy Bromobenzene Glutathione-Lyase (Epoxide-Forming) (rxn04873_c), EC 2.5.1.18
   Bromobenzene-2,3-oxide + GSH <=> 2,3-Dihydro-2-S-glutathionyl-3-hydroxy bromobenzene  (cytosol)
   Genes: plu:plu2594

10. 7,8-dihydro-7-hydroxy-8-S-glutathionyl-benzo[a]pyrene hydrolase (rxn15652_c), EC 2.5.1.18
   Benzo[a]pyrene-cis-7,8-dihydrodiol + GSH <=> 7,8-Dihydro-7-hydroxy-8-S-glutathionyl-benzo[a]pyrene + H2O  (cytosol)
   Genes: plu:plu2594

11. (1S)-Hydroxy-(2S)-Glutathionyl-1,2-Dihydronaphthalene Glutathione-Lyase (Epoxide-Forming) (rxn04811_c), EC 2.5.1.18
   (1S,2R)-Naphthalene epoxide + GSH <=> (1S)-Hydroxy-(2S)-glutathionyl-1,2-dihydronaphthalene  (cytosol)
   Genes: plu:plu2594

12. S-(2,2-Dichloro-1-Hydroxy)Ethyl-Glutathione 2,2-Dichloroacetaldehyde-Lyase (Glutathione-Forming) (rxn04894_c), EC 2.5.1.18
   2,2-Dichloroacetaldehyde + GSH <=> S-(2,2-Dichloro-1-hydroxy)ethyl glutathione  (cytosol)
   Genes: plu:plu2594

13. 4,5-Dihydro-4-Hydroxy-5-S-Glutathionyl-Benzo[A]Pyrene Glutathione-Lyase (Epoxide-Forming) (rxn04886_c), EC 2.5.1.18
   Benzo[a]pyrene-4,5-oxide + GSH <=> 4,5-Dihydro-4-hydroxy-5-S-glutathionyl-benzo[a]pyrene  (cytosol)
   Genes: plu:plu2594

14. 2-Bromoacetaldehyde:Glutathione S-(Formylmethyl)Transferase (rxn31883_c), EC 2.5.1.18
   2-Bromoacetaldehyde + GSH <=> HBr + S-(Formylmethyl)glutathione + H+  (cytosol)
   Genes: plu:plu2594

15. 1,2-Dibromoethane:Glutathione Ethylenetransferase (rxn32152_c), EC 2.5.1.18
   1,2-Dibromoethane + GSH <=> Glutathione episulfonium ion + H+ + 2 HBr  (cytosol)
   Genes: plu:plu2594

16. (1R)-Glutathionyl-(2R)-Hydroxy-1,2-Dihydronaphthalene Glutathione-Lyase (Epoxide-Forming) (rxn04810_c), EC 2.5.1.18
   GSH + (1S,2R)-Naphthalene epoxide <=> (1R)-Glutathionyl-(2R)-hydroxy-1,2-dihydronaphthalene  (cytosol)
   Genes: plu:plu2594

17. 3,4-Dihydro-3-Hydroxy-4-S-Glutathionyl Bromobenzene Glutathione-Lyase (Epoxide-Forming) (rxn04872_c), EC 2.5.1.18
   Bromobenzene-3,4-oxide + GSH <=> 3,4-Dihydro-3-hydroxy-4-S-glutathionyl bromobenzene  (cytosol)
   Genes: plu:plu2594

18. 1-Nitro-5-Glutathionyl-6-Hydroxy-5,6-Dihydronaphthalene Glutathione-Lyase (Epoxide-Forming) (rxn04833_c), EC 2.5.1.18
   GSH + 1-Nitronaphthalene-5,6-oxide <=> 1-Nitro-5-glutathionyl-6-hydroxy-5,6-dihydronaphthalene  (cytosol)
   Genes: plu:plu2594

19. (1R)-Hydroxy-(2R)-Glutathionyl-1,2-Dihydronaphthalene Glutathione-Lyase (Epoxide-Forming) (rxn04809_c), EC 2.5.1.18
   (1R,2S)-Naphthalene epoxide + GSH <=> (1R)-Hydroxy-(2R)-glutathionyl-1,2-dihydronaphthalene  (cytosol)
   Genes: plu:plu2594

20. 1-Nitro-7-Glutathionyl-8-Hydroxy-7,8-Dihydronaphthalene Glutathione-Lyase (Epoxide-Forming) (rxn04831_c), EC 2.5.1.18
   GSH + 1-Nitronaphthalene-7,8-oxide <=> 1-Nitro-7-glutathionyl-8-hydroxy-7,8-dihydronaphthalene  (cytosol)
   Genes: plu:plu2594